# Nitrogen cycle - Rhizobium rhizogenes K599
KEGG pathway aro01310
Organism: Rhizobium rhizogenes K599 (Prokaryotes > Bacteria > Alphaproteobacteria > Rhizobium)
The steps and any description are KEGG's general ones. This genome's genes are matched to them by orthology.
Class: Pathway map

This map is essentially the same as map00910 Nitrogen metabolism, but an emphasis here is how chemical compounds are transformed as a biogeochemical cycle and how different microorganisms are involved in specific transformation processes represented by KEGG module M numbers. They include: nitrogen fixation of converting atmospheric nitrogen to ammonia by diazotrophs, such as Rhizobium and Klebsiella, nitrification or oxidation of ammonia to nitrite and nitrate by denitrifying bacteria, such as Nitrosospira, denitrification or reduction of nitrate ultimately to molecular nitrogen by denitrifying bacteria, such as Pseudomonas, dissimilatory nitrate reduction from nitrate to ammonia by many bacteria including Enterobacteria, and annamox or anaerobic ammonium oxidation for conversion of nitrite and ammonium ion directly to molecular nitrogen by certain Planctomycetota. In the nitrogen cycle, eukaryotes are involved only in the energy-consuming assimilatory nitrate reduction. More details of organism groups responsible for each transformation step can be viewed from Taxonomy mapping.

Denitrification, nitrate => nitrogen (module M00529, complete in this genome)
1. Nitrate => Nitrite. Nitrite + Acceptor + H2O <=> Nitrate + Reduced acceptor (R00798, EC 1.7.99.-). Catalysed by assimilatory nitrate reductase catalytic subunit: B0909_18550; nitrate reductase (cytochrome): napA (B0909_15845); nitrate reductase (cytochrome), electron transfer subunit: B0909_15840.
- Alternative to step 1: Nitrate => Nitrite. 2 Ferrocytochrome + Nitrate <=> 2 Ferricytochrome + Nitrite + H2O (R03071, EC 1.9.6.1). Catalysed by nitrate reductase (cytochrome): napA.
2. Nitrite => Nitric oxide. Nitric oxide + H2O + Ferricytochrome c <=> Nitrite + Ferrocytochrome c + H+ (R00783, EC 1.7.2.1). Catalysed by nitrite reductase (NO-forming): nirK (B0909_15975). Alternatively: Nitric oxide + H2O + Oxidized azurin <=> Nitrite + Reduced azurin + H+ (R00785, EC 1.7.2.1). Catalysed by nitrite reductase (NO-forming): nirK.
3. Nitric oxide => Nitrous oxide. 2 Nitric oxide + 2 Ferrocytochrome c + 2 H+ <=> Nitrous oxide + 2 Ferricytochrome c + H2O (R00294, EC 1.7.2.5). Catalysed by nitric oxide reductase subunit C: B0909_15940; nitric oxide reductase subunit B: B0909_15945.
4. Nitrous oxide => Nitrogen. Nitrogen + 2 Ferricytochrome c + H2O <=> Nitrous oxide + 2 Ferrocytochrome c + 2 H+ (R02804, EC 1.7.2.4). Catalysed by nitrous-oxide reductase: nosZ (B0909_23465).

Further reactions
- Nitrite => Ammonia. Ammonia + 3 NAD+ + 2 H2O <=> Nitrite + 3 NADH + 3 H+ (R00787, EC 1.7.1.4). Catalysed by nitrite reductase [NAD(P)H] small subunit: nirD (B0909_18540); nitrite reductase [NAD(P)H] large subunit: B0909_18535.

Modules complete in this genome
- Denitrification, nitrate => nitrogen (M00529)
- Assimilatory nitrate reduction, nitrate => ammonia (M00531)
